Cardiolipin Biosynthesis CL(20:3(11Z,14Z,17Z)/18:1(9Z)/16:0/22:5(7Z,10Z,13Z,16Z,19Z)) (SMP0240717)

Organism: Homo sapiens
Category: Metabolite Pathway / Metabolic

Summary:
Cardiolipin (CL) is an important component of the inner mitochondrial membrane where it constitutes about 20% of the total lipid composition. It is essential for the optimal function of numerous enzymes that are involved in mitochondrial energy metabolism (Wikipedia). Cardiolipin biosynthesis occurs mainly in the mitochondria, but there also exists an alternative synthesis route for CDP-diacylglycerol that takes place in the endoplasmic reticulum. This second route may supplement this pathway. All membrane-localized enzymes are coloured dark green in the image. First, dihydroxyacetone phosphate (or glycerone phosphate) from glycolysis is used by the cytosolic enzyme glycerol-3-phosphate dehydrogenase [NAD(+)] to synthesize sn-glycerol 3-phosphate. Second, the mitochondrial outer membrane enzyme glycerol-3-phosphate acyltransferase esterifies an acyl-group to the sn-1 position of sn-glycerol 3-phosphate to form 1-acyl-sn-glycerol 3-phosphate (lysophosphatidic acid or LPA). Third, the enzyme 1-acyl-sn-glycerol-3-phosphate acyltransferase converts LPA into phosphatidic acid (PA or 1,2-diacyl-sn-glycerol 3-phosphate) by esterifying an acyl-group to the sn-2 position of the glycerol backbone. PA is then transferred to the inner mitochondrial membrane to continue cardiolipin synthesis. Fourth, magnesium-dependent phosphatidate cytidylyltransferase catalyzes the conversion of PA into CDP-diacylglycerol. Fifth, CDP-diacylglycerol--glycerol-3-phosphate 3-phosphatidyltransferase synthesizes phosphatidylglycerophosphate (PGP). Sixth, phosphatidylglycerophosphatase and protein-tyrosine phosphatase dephosphorylates PGP to form phosphatidylglycerol (PG). Last, cardiolipin synthase catalyzes the synthesis of cardiolipin by transferring a phosphatidyl group from a second CDP-diacylglycerol to PG. It requires a divalent metal cation cofactor.

Proteins:
Glycerol-3-phosphate dehydrogenase [NAD(+)], cytoplasmic (GPD1, P21695); 1-Acyl-sn-glycerol-3-phosphate acyltransferase epsilon (AGPAT5, Q9NUQ2); Phosphatidate cytidylyltransferase 2 (CDS2, O95674); CDP-diacylglycerol--glycerol-3-phosphate 3-phosphatidyltransferase, mitochondrial (PGS1, Q32NB8); Phosphatidylglycerophosphatase and protein-tyrosine phosphatase 1 (PTPMT1, Q8WUK0); Cardiolipin synthase (CRLS1, Q9UJA2); Glycerol-3-phosphate acyltransferase

Genes in the diagram:
GPAM

Metabolites:
CDP-DG(16:0/22:5(7Z,10Z,13Z,16Z,19Z)); Coenzyme A; Cytidine monophosphate; Cytidine triphosphate; Dihydroxyacetone phosphate; Eicosatrienoyl-CoA; Glycerol 3-phosphate; Hydrogen Ion; NAD; NADH; Oleoyl-CoA; PG(16:0/16:0); Phosphate; Pyrophosphate; Water

Reactions among these elements:
1. Dihydroxyacetone phosphate + NADH => Glycerol 3-phosphate + NAD; catalyst: Glycerol-3-phosphate dehydrogenase [NAD(+)], cytoplasmic (GPD1)

References:
PMID 16678169, PMID 21173190, PMID 22409430, PMID 16460752, PMID 24549054, PMID 7772607, PMID 14702039, PMID 17974005